One subsystem of AGORA2 Enterococcus faecium TX0133a04, a genome-scale metabolic model of Enterococcus faecium TX0133a04, version 2.01: 8 reactions and 14 genes.

1. alpha-L-fucoside fucohydrolase
   alpha-L-Fucoside + H2O <=> L-fucose + alcohol  (cytosol)
   Genes: E6A31_RS10690 [WP_002287289.1] or HMPREF9525_RS04645 or HMPREF9525_RS04620 or arfA [WP_002287297.1]

2. CMP-N-acetylneuraminate:alpha-N-acetylneuraminyl-2,3-beta-D-galactoside alpha-2,8-N-acetylneuraminyltransferase
   CMP-N-acetyl-beta-neuraminate(2-) + alpha-N-acetylneuraminosyl-(2->3)-beta-D-galactosyl-(1->4)-beta-D-glucosylceramide(1-) <=> CMP + GD3 + H+  (cytosol)
   Genes: HMPREF9525_RS02565

3. CMP-N-acetylneuraminate:alpha-N-acetylneuraminyl-2,3-beta-D-galactoside alpha-2,8-N-acetylneuraminyltransferase
   alpha-N-Acetylneuraminyl-2,3-beta-D-galactosyl-R + CMP-N-acetyl-beta-neuraminate(2-) <=> alpha-N-Acetylneuraminyl-2,8-alpha-N-acetylneuraminyl-2,3-beta-D- galactosyl-R + CMP + H+  (cytosol)
   Genes: HMPREF9525_RS02565

4. Acylneuraminyl hydrolase
   N-acetylneuraminate + GT1b <=> GQ1 + H2O  (cytosol)
   Genes: HMPREF9525_RS05300 or HMPREF9525_RS13010 or HMPREF9525_RS09535 or HMPREF9525_RS04975 or WP_002287583.1 or HMPREF9525_RS07705

5. Acylneuraminyl hydrolase
   N-acetylneuraminate + D-galactosyl-N-acylsphingosine + H+ <=> N-Acetylneuraminyl-Galactosylceramide + H2O  (cytosol)
   Genes: HMPREF9525_RS09535 or HMPREF9525_RS05300 or HMPREF9525_RS13010 or HMPREF9525_RS04975 or HMPREF9525_RS07705 or WP_002287583.1

6. D-Fuconate hydro-lyase
   D-Fuconate <=> 2-Dehydro-3-deoxy-D-fuconate + H2O  (cytosol)
   Genes: E6A31_RS00875 [WP_002289747.1]

7. D-Galactosyl-N-acetyl-D-galactosaminyl-(N-acetylneuraminyl)-D- galactosyl-D-glucosylceramide galactohydrolase
   ganglioside GM1 + H2O <=> N-Acetyl-D-galactosaminyl-1,4-beta-N-acetylneuraminyl-2,3-alpha-D- galactosyl-1,4-beta-D-glucosylceramide + D-Galactose  (cytosol)
   Genes: E6A31_RS07475 [WP_002289516.1]

8. Galactosylglycerol galactohydrolase
   Galactosylglycerol + H2O <=> D-Galactose + Glycerol  (cytosol)
   Genes: WP_002296814.1

Subsystem: N-glycan degradation